One subsystem of sf301 (PaulineGHG/aucomana), a genome-scale metabolic model of an organism or community that the file does not name: 5 reactions and 3 genes.

1. pyridoxal/pyridoxine/pyridoxamine kinase
   ATP + pyridoxine -> H+ + ADP + pyridoxine 5'-phosphate  (cytosol)
   Genes: (SF2473) or (SF1661)

2. pyridoxinephosphate oxidase
   dioxygen + pyridoxine 5'-phosphate -> hydrogen peroxide + pyridoxal 5'-phosphate  (cytosol)
   Genes: SF1663

3. pyridoxal/pyridoxine/pyridoxamine kinase
   ATP + pyridoxamine -> H+ + ADP + pyridoxamine 5'-phosphate  (cytosol)
   Genes: (SF1661) or (SF2473)

4. Pyridoxamine-5'-phosphate:oxygen oxidoreductase (deaminating)
   dioxygen + H2O + pyridoxamine 5'-phosphate -> ammonium + hydrogen peroxide + pyridoxal 5'-phosphate  (cytosol)
   Genes: SF1663

5. pyridoxal/pyridoxine/pyridoxamine kinase
   pyridoxal + ATP -> pyridoxal 5'-phosphate + H+ + ADP  (cytosol)
   Genes: (SF1661) or (SF2473)

Genes: SF1663, SF2473, SF1661

Subsystem: pyridoxal 5'-phosphate salvage I